Lactobacillus paracasei subsp. paracasei Lpp70 (Tjmoutinho/Lactobacillus): Fatty acid elongation
Organism: Lacticaseibacillus paracasei subsp. paracasei Lpp70
6 reactions and 1 gene.
The model file names no subsystems; reactions are grouped by the subsystem or pathway that their identifiers have in BiGG, VMH, KEGG or MetaCyc, so a group may be only a fragment of its pathway.

1. Hexanoyl-CoA:acetyl-CoA C-acyltransferase, EC 2.3.1.16
   Acetyl-CoA + Hexanoyl-CoA ⇌ CoA + 3-Oxooctanoyl-CoA  (cytosol)
   Genes: 1256198_._3_._peg_._813

2. Octanoyl-CoA:acetyl-CoA C-acyltransferase, EC 2.3.1.16
   Acetyl-CoA + Octanoyl-CoA ⇌ CoA + 3-Oxodecanoyl-CoA  (cytosol)
   Genes: 1256198_._3_._peg_._813

3. myristoyl-CoA:acetylCoA C-myristoyltransferase, EC 2.3.1.155, 2.3.1.16
   Acetyl-CoA + Myristoyl-CoA ⇌ CoA + 3-Oxopalmitoyl-CoA  (cytosol)
   Genes: 1256198_._3_._peg_._813

4. Decanoyl-CoA:acetyl-CoA C-acyltransferase, EC 2.3.1.16
   Acetyl-CoA + Decanoyl-CoA ⇌ CoA + 3-Oxododecanoyl-CoA  (cytosol)
   Genes: 1256198_._3_._peg_._813

5. butanoyl-CoA:acetyl-CoA C-butanoyltransferase, EC 2.3.1.16, 2.3.1.9
   Acetyl-CoA + Butyryl-CoA ⇌ CoA + 3-Oxohexanoyl-CoA  (cytosol)
   Genes: 1256198_._3_._peg_._813 or 1256198_._3_._peg_._813

6. Lauroyl-CoA:acetyl-CoA C-acyltransferase, EC 2.3.1.16
   Acetyl-CoA + Lauroyl-CoA ⇌ CoA + 3-Oxotetradecanoyl-CoA  (cytosol)
   Genes: 1256198_._3_._peg_._813